Cysteine Metabolism in Escherichia coli str. K-12 substr. MG1655
Subsystem of THZPSN3 (BioSystemsUM/BioISO), a genome-scale metabolic model of Escherichia coli str. K-12 substr. MG1655. It holds 13 reactions and 25 genes.

1. alanyl aminopeptidase (cys-gly) (AMPTASECG), EC 3.4.11.2
   Cys-Gly + H2O -> L-Cysteine + Glycine  (cytoplasm)
   Genes: pepD or pepN or pepA or pepB

2. Cysteine Desulfhydrase (CYSDS), EC 4.1.99.1
   L-Cysteine + H2O -> Hydrogen sulfide + Ammonium + Pyruvate  (cytoplasm)
   Genes: tnaA or metC

3. cysteine synthase (CYSS), EC 2.5.1.47, 2.5.1.65
   O-Acetyl-L-serine + Hydrogen sulfide -> Acetate + L-Cysteine + H+  (cytoplasm)
   Genes: cysK or cysM

4. D-cysteine desulfhydrase (CYSDDS), EC 4.4.1.15
   D-Cysteine + H2O -> Hydrogen sulfide + Ammonium + Pyruvate  (cytoplasm)
   Genes: dcyD

5. L-cysteine sulfinic acid desulfurase (CYSSADS), EC 4.1.1.12
   3-Sulfino-L-alanine + 2 H+ -> L-Alanine + sulfur dioxide  (cytoplasm)
   Genes: csdA

6. 3-mercaptopyruvate sulfurtransferase (MCPST), EC 2.8.1.2
   Hydrogen cyanide + Mercaptopyruvate -> H+ + Pyruvate + Thiocyanate  (cytoplasm)
   Genes: sseA

7. Sulfate adenyltransferase (SADT2), EC 2.7.7.4
   ATP + GTP + H2O + Sulfate -> Adenosine 5'-phosphosulfate + GDP + Phosphate + Diphosphate  (cytoplasm)
   Genes: cysN and cysD

8. adenylyl-sulfate kinase (ADSK), EC 2.7.1.25
   Adenosine 5'-phosphosulfate + ATP -> ADP + H+ + 3'-Phosphoadenylyl sulfate  (cytoplasm)
   Genes: cysC

9. phosphoadenylyl-sulfate reductase (thioredoxin) (PAPSR), EC 1.8.4.8
   3'-Phosphoadenylyl sulfate + Reduced thioredoxin -> 2 H+ + Adenosine 3',5'-bisphosphate + Sulfite + Oxidized thioredoxin  (cytoplasm)
   Genes: (cysH and trxC) or (cysH and trxA)

10. 3',5'-bisphosphate nucleotidase (BPNT), EC 3.1.3.7
   H2O + Adenosine 3',5'-bisphosphate -> AMP + Phosphate  (cytoplasm)
   Genes: cysQ

11. sulfite reductase (NADPH2) (SULRi), EC 1.8.2.2
   5 H+ + 3 NADPH + Sulfite -> 3 H2O + Hydrogen sulfide + 3 NADP+  (cytoplasm)
   Genes: cysI and cysJ

12. phosphoadenylyl-sulfate reductase (glutaredoxin) (PAPSR2), EC 1.8.4.8
   glutaredoxin (reduced) + 3'-Phosphoadenylyl sulfate -> glutaredoxin (oxidized) + 2 H+ + Adenosine 3',5'-bisphosphate + Sulfite  (cytoplasm)
   Genes: (cysH and grxA) or (cysH and grxB) or (cysH and grxD) or (cysH and grxC)

13. serine O-acetyltransferase (SERAT), EC 2.3.1.30
   Acetyl-CoA + L-Serine <-> O-Acetyl-L-serine + CoA  (cytoplasm)
   Genes: cysE